One subsystem of Anoxybacillus_SEED_model (itsamit/GCM), a genome-scale metabolic model of an organism or community that the file does not name: 53 reactions and 48 genes.
The model file names no subsystems; reactions are grouped by the subsystem or pathway that their identifiers have in BiGG, VMH, KEGG or MetaCyc, so a group may be only a fragment of its pathway.

- ATP + CMP + H+ <-> ADP + CDP in the cytosol_0. ATP:CMP phosphotransferase (EC 2.7.4.14, 2.7.4.25), encoded by fig|6666666.1000596.peg.1711.
- CDP + trdrd -> H2O + dCDP + trdox in the cytosol_0. 2'-Deoxycytidine diphosphate:oxidized-thioredoxin 2'-oxidoreductase (EC 1.17.4.1), encoded by fig|6666666.1000596.peg.1309 and fig|6666666.1000596.peg.1310 and fig|6666666.1000596.peg.1311.
- ATP + dCDP <-> ADP + dCTP in the cytosol_0. ATP dCDP phosphotransferase (EC 2.7.4.6), encoded by fig|6666666.1000596.peg.1673.
- 2 H2O + dCTP <-> PPi + NH3 + H+ + dUMP in the cytosol_0. dCTP aminohydrolase (dUMP-forming) (EC 3.5.4.30), encoded by fig|6666666.1000596.peg.2127.
- ATP + Deoxyuridine <-> ADP + H+ + dUMP in the cytosol_0. ATP:deoxyuridine 5'-phosphotransferase (EC 2.7.1.21), encoded by fig|6666666.1000596.peg.3660.
- ATP + H+ + dUMP <-> ADP + dUDP in the cytosol_0. ATP dUMP phosphotransferase (EC 2.7.4.4, 2.7.4.9), encoded by fig|6666666.1000596.peg.593 or fig|6666666.1000596.peg.4731 or fig|6666666.1000596.peg.441.
- ATP + dUDP <-> ADP + dUTP in the cytosol_0. ATP dUDP phosphotransferase (EC 2.7.4.6), encoded by fig|6666666.1000596.peg.1673.
- H2O + dUTP -> PPi + 2 H+ + dUMP in the cytosol_0. dUTP nucleotidohydrolase (EC 3.6.1.19, 3.6.1.23), encoded by fig|6666666.1000596.peg.618 or fig|6666666.1000596.peg.4664.
- H2O + dUMP -> Phosphate + Deoxyuridine in the cytosol_0. 2 Deoxyuridine 5 monophosphate phosphohydrolase (EC 3.1.3.5), encoded by fig|6666666.1000596.peg.2813 or fig|6666666.1000596.peg.263.
- Phosphate + Deoxyuridine <-> Uracil + deoxyribose-1-phosphate in the cytosol_0. deoxyuridine:orthophosphate 2-deoxy-D-ribosyltransferase (EC 2.4.2.1, 2.4.2.23, 2.4.2.3), encoded by fig|6666666.1000596.peg.1107 or fig|6666666.1000596.peg.1788 or fig|6666666.1000596.peg.1221 or fig|6666666.1000596.peg.1874.
- NAD + Hydrouracil <-> NADH + H+ + Uracil in the cytosol_0. 5,6-Dihydrouracil:NAD+ oxidoreductase (EC 1.3.1.1), encoded by fig|6666666.1000596.peg.1660.
- Uracil + ribose-5-phosphate -> H2O + Pseudouridine in the cytosol_0. uracil hydro lyase adding D ribose 5 phosphatepseudouridine 5 phosphate forming (EC 3.2.-.-, 4.2.1.70), encoded by unknown genes and fig|6666666.1000596.peg.3696 and unknown gene.
- Uracil + PRPP -> PPi + H+ + UMP in the cytosol_0. UMP diphosphate phospho alpha D ribosyltransferase (EC 2.4.2.9), encoded by fig|6666666.1000596.peg.421 and fig|6666666.1000596.peg.3649.
- H2O + UMP -> Phosphate + Uridine in the cytosol_0. Uridine 5'-monophosphate phosphohydrolase (EC 3.1.3.5), encoded by fig|6666666.1000596.peg.263 or fig|6666666.1000596.peg.2813.
- Phosphate + Uridine <-> Uracil + Ribose in the cytosol_0. Uridine phosphate alpha D ribosyltransferase (EC 2.4.2.2, 2.4.2.3), encoded by fig|6666666.1000596.peg.1874.
- Phosphate + Cytidine <-> Cytosine + Ribose in the cytosol_0. Cytidine:orthophosphate alpha-D-ribosyltransferase (EC 2.4.2.2), encoded by fig|6666666.1000596.peg.1874.
- GTP + Uridine <-> GDP + H+ + UMP in the cytosol_0. GTP:uridine 5'-phosphotransferase (EC 2.7.1.48), encoded by fig|6666666.1000596.peg.2278.
- ATP + H+ + UMP <-> ADP + UDP in the cytosol_0. ATP UMP phosphotransferase (EC 2.7.4.14, 2.7.4.22, 2.7.4.4), encoded by fig|6666666.1000596.peg.593 or fig|6666666.1000596.peg.4731 or fig|6666666.1000596.peg.4178 or fig|6666666.1000596.peg.441.
- ATP + Uridine <-> ADP + H+ + UMP in the cytosol_0. ATP:uridine 5'-phosphotransferase (EC 2.7.1.48), encoded by fig|6666666.1000596.peg.2278.
- ITP + Uridine <-> H+ + IDP + UMP in the cytosol_0. ITP:uridine 5'-phosphotransferase (EC 2.7.1.48), encoded by fig|6666666.1000596.peg.2278.
- ITP + Cytidine <-> CMP + H+ + IDP in the cytosol_0. ITP:cytidine 5'-phosphotransferase (EC 2.7.1.48), encoded by fig|6666666.1000596.peg.1711.
- 5-10-Methylenetetrahydrofolate + dUMP -> dTMP + Dihydrofolate in the cytosol_0. 5,10-Methylenetetrahydrofolate:dUMP C-methyltransferase (EC 2.1.1.45), encoded by fig|6666666.1000596.peg.969.
- H2O + dTMP -> Phosphate + Thymidine in the cytosol_0. Thymidylate 5'-phosphohydrolase (EC 3.1.3.35, 3.1.3.5), encoded by fig|6666666.1000596.peg.263 or fig|6666666.1000596.peg.2813.
- ATP + Thymidine <-> ADP + H+ + dTMP in the cytosol_0. ATP:thymidine 5'-phosphotransferase (EC 2.7.1.21), encoded by fig|6666666.1000596.peg.3660.
- ATP + H+ + dTMP <-> ADP + dTDP in the cytosol_0. ATP:dTMP phosphotransferase (EC 2.7.4.12, 2.7.4.13, 2.7.4.9), encoded by fig|6666666.1000596.peg.4006.
- ATP + dTDP <-> ADP + TTP in the cytosol_0. ATP dTDP phosphotransferase (EC 2.7.4.6), encoded by fig|6666666.1000596.peg.1673.
- ATP + H+ + dCMP <-> ADP + dCDP in the cytosol_0. ATP dCMP phosphotransferase (EC 2.7.4.14, 2.7.4.25), encoded by fig|6666666.1000596.peg.1711.
- NADPH + H+ + trdox <-> NADP + trdrd in the cytosol_0. NADPH oxidized thioredoxin oxidoreductase (EC 1.6.4.5, 1.8.1.9), encoded by fig|6666666.1000596.peg.3089 or fig|6666666.1000596.peg.3429 or fig|6666666.1000596.peg.410 or fig|6666666.1000596.peg.1111 or fig|6666666.1000596.peg.1722.
- CTP + trdrd -> H2O + dCTP + trdox in the cytosol_0. 2 Deoxyuridine 5 triphosphate oxydized thioredoxin 2 oxidoreductase (EC 1.17.4.2), encoded by fig|6666666.1000596.peg.4286.
- UTP + trdrd -> H2O + dUTP + trdox in the cytosol_0. 2 Deoxyuridine 5 triphosphate oxydized thioredoxin 2 oxidoreductase (EC 1.17.4.2), encoded by fig|6666666.1000596.peg.4286.
- UDP + trdrd -> H2O + dUDP + trdox in the cytosol_0. 2 Deoxyuridine 5 diphosphate oxidized thioredoxin 2 oxidoreductase (EC 1.17.4.1), encoded by fig|6666666.1000596.peg.1311 and fig|6666666.1000596.peg.1309 and fig|6666666.1000596.peg.1310.
- ATP + CDP <-> ADP + CTP in the cytosol_0. ATP CDP phosphotransferase (EC 2.7.4.6), encoded by fig|6666666.1000596.peg.1673.
- ATP + NH3 + UTP <-> ADP + Phosphate + CTP + 2 H+ in the cytosol_0. UTP:ammonia ligase(ADP-forming) (EC 6.3.4.2), encoded by fig|6666666.1000596.peg.3670 or fig|6666666.1000596.peg.3459.
- H2O + S-Dihydroorotate <-> H+ + N-Carbamoyl-L-aspartate in the cytosol_0. (S)-Dihydroorotate amidohydrolase (EC 3.5.2.3), encoded by fig|6666666.1000596.peg.424 or fig|6666666.1000596.peg.3058.
- H2O + 2',3'-Cyclic -> H+ + 3'-CMP in the cytosol_0. 2',3'-Cyclic CMP 3'-nucleotidohydrolase (EC 3.1.4.16), encoded by fig|6666666.1000596.peg.2330.
- H2O + CMP -> Phosphate + Cytidine in the cytosol_0. Cytidine-5'-monophosphate phosphohydrolase (EC 3.1.3.5, 3.1.3.91), encoded by fig|6666666.1000596.peg.2813 or fig|6666666.1000596.peg.263.
- GTP + Cytidine <-> GDP + CMP + H+ in the cytosol_0. GTP:cytidine 5'-phosphotransferase (EC 2.7.1.-, 2.7.1.48), encoded by fig|6666666.1000596.peg.2278.
- ATP + Cytidine <-> ADP + CMP + H+ in the cytosol_0. ATP:cytidine 5'-phosphotransferase (EC 2.7.1.-, 2.7.1.213, 2.7.1.48), encoded by fig|6666666.1000596.peg.2278.
- UTP + Cytidine <-> UDP + CMP + H+ in the cytosol_0. UTP:cytidine 5'-phosphotransferase (EC 2.7.1.48), encoded by fig|6666666.1000596.peg.2278.
- H2O + H+ + Cytidine -> NH3 + Uridine in the cytosol_0. Cytidine aminohydrolase (EC 3.5.4.5), encoded by fig|6666666.1000596.peg.2127 or fig|6666666.1000596.peg.1841.
- H2O + 2',3'-Cyclic -> H+ + 3'-UMP in the cytosol_0. 2',3'-Cyclic UMP 3'-nucleotidohydrolase (EC 3.1.4.16), encoded by fig|6666666.1000596.peg.2330.
- H2O + 2 ATP + L-Glutamine + H2CO3 -> 2 ADP + Phosphate + L-Glutamate + 2 H+ + Carbamoylphosphate in the cytosol_0. hydrogen carbonate L glutamine amido ligase ADP forming carbamate phosphorylating (EC 6.3.5.5), encoded by (fig|6666666.1000596.peg.3462 or fig|6666666.1000596.peg.425) and (fig|6666666.1000596.peg.426 or fig|6666666.1000596.peg.3461).
- L-Aspartate + Carbamoylphosphate -> Phosphate + H+ + N-Carbamoyl-L-aspartate in the cytosol_0. Carbamoyl-phosphate:L-aspartate carbamoyltransferase (EC 2.1.3.2), encoded by fig|6666666.1000596.peg.423.
- NAD + Dihydrothymine <-> NADH + H+ + Thymine in the cytosol_0. 5,6-Dihydrothymine:NAD+ oxidoreductase (EC 1.3.1.1), encoded by fig|6666666.1000596.peg.1660.
- ATP + UDP <-> ADP + UTP in the cytosol_0. ATP UDP phosphotransferase (EC 2.7.4.6), encoded by fig|6666666.1000596.peg.1673.
- H2O + ATP + L-Glutamine + UTP -> ADP + Phosphate + L-Glutamate + CTP + 2 H+ in the cytosol_0. UTP L glutamine amido ligase ADP forming (EC 6.3.4.2), encoded by fig|6666666.1000596.peg.3670 or fig|6666666.1000596.peg.3459.
- NAD + S-Dihydroorotate -> Orotate + H+ + NADH in the cytosol_0. S dihydroorotate NAD plus oxidoreductase (EC 1.3.1.14, 1.3.3.2), encoded by unknown gene.
- PRPP + Orotate -> PPi + H+ + Orotidylic in the cytosol_0. Orotidine 5 phosphate diphosphate phospho alpha D ribosyl transferase (EC 2.4.2.10), encoded by fig|6666666.1000596.peg.428 or fig|6666666.1000596.peg.4452.
- H+ + Orotidylic -> CO2 + UMP in the cytosol_0. orotidine 5 phosphate carboxy lyase UMP forming (EC 4.1.1.23), encoded by fig|6666666.1000596.peg.427.
- H2O + dCMP -> Phosphate + Deoxycytidine in the cytosol_0. 2'-Deoxycytidine 5'-monophosphate phosphohydrolase (EC 3.1.3.-, 3.1.3.5), encoded by fig|6666666.1000596.peg.2813 or fig|6666666.1000596.peg.263.
- ATP + Deoxycytidine <-> ADP + H+ + dCMP in the cytosol_0. ATP:deoxycitidine 5'-phosphotransferase (EC 2.7.1.145, 2.7.1.74), encoded by fig|6666666.1000596.peg.2081.
- H2O + H+ + dCMP -> NH3 + dUMP in the cytosol_0. dCMP aminohydrolase (EC 3.5.4.12), encoded by fig|6666666.1000596.peg.2200.
- H2O + H+ + Deoxycytidine -> NH3 + Deoxyuridine in the cytosol_0. Deoxycytidine aminohydrolase (EC 3.5.4.14, 3.5.4.5), encoded by fig|6666666.1000596.peg.2127 or fig|6666666.1000596.peg.1841.

Genes: fig|6666666.1000596.peg.1711, fig|6666666.1000596.peg.1673, fig|6666666.1000596.peg.2813, fig|6666666.1000596.peg.263, fig|6666666.1000596.peg.4286, fig|6666666.1000596.peg.427, fig|6666666.1000596.peg.2200, fig|6666666.1000596.peg.428, fig|6666666.1000596.peg.4452, fig|6666666.1000596.peg.424, fig|6666666.1000596.peg.3058, fig|6666666.1000596.peg.2278, fig|6666666.1000596.peg.2081, fig|6666666.1000596.peg.2330, fig|6666666.1000596.peg.3660, fig|6666666.1000596.peg.1660, fig|6666666.1000596.peg.3696, fig|6666666.1000596.peg.421, fig|6666666.1000596.peg.3649, fig|6666666.1000596.peg.3670, fig|6666666.1000596.peg.3459, fig|6666666.1000596.peg.423, fig|6666666.1000596.peg.3462, fig|6666666.1000596.peg.425, fig|6666666.1000596.peg.426, fig|6666666.1000596.peg.3461, fig|6666666.1000596.peg.2127, fig|6666666.1000596.peg.1874, fig|6666666.1000596.peg.593, fig|6666666.1000596.peg.4731, fig|6666666.1000596.peg.441, fig|6666666.1000596.peg.1841, fig|6666666.1000596.peg.1309, fig|6666666.1000596.peg.1310, fig|6666666.1000596.peg.1311, fig|6666666.1000596.peg.4178, fig|6666666.1000596.peg.1107, fig|6666666.1000596.peg.1788, fig|6666666.1000596.peg.1221, fig|6666666.1000596.peg.618, fig|6666666.1000596.peg.4664, fig|6666666.1000596.peg.4006, fig|6666666.1000596.peg.3089, fig|6666666.1000596.peg.3429, fig|6666666.1000596.peg.410, fig|6666666.1000596.peg.1111, fig|6666666.1000596.peg.1722, fig|6666666.1000596.peg.969

Subsystem: Pyrimidine metabolism